One subsystem of HMR_ecModel (SysBioChalmers/EnzymeConstrained_humanModels), a genome-scale metabolic model of an organism or community that the file does not name: 16 reactions.
The model file names no subsystems; reactions are grouped by the subsystem or pathway that their identifiers have in BiGG, VMH, KEGG or MetaCyc, so a group may be only a fragment of its pathway.

- arginine + H2O -> citrulline + NH3 in the cytosol. HMR_3832 (EC 3.5.3.6), no gene assigned.
- arginine -> agmatine + CO2 in the mitochondria. HMR_4191 (EC 4.1.1.19), no gene assigned.
- 2 H+ + O2 + trans-4-hydroxy-L-proline -> 2 H2O + L-1-pyrroline-3-hydroxy-5-carboxylate in the cytosol. HMR 4782 (EC 1.5.99.-), no gene assigned.
- 2 H+ + O2 + trans-4-hydroxy-L-proline -> 2 H2O + L-1-pyrroline-3-hydroxy-5-carboxylate in the mitochondria. HMR 4783 (EC 1.5.99.-), no gene assigned.
- creatine-phosphate + 2 H+ -> creatinine + Pi in the cytosol. HMR_8431, no gene assigned.
- 4-methylthio-2-oxobutanoic acid + glutamine + 2 H+ -> glutamate + methionine in the cytosol. HMR_8607, no gene assigned.
- CoA + N8-acetylspermidine -> acetyl-CoA + spermidine in the cytosol. HMR_6940, no gene assigned.
- acetyl-CoA + spermidine -> CoA + N8-acetylspermidine in the cytosol. (reversible), no gene assigned.
- acetyl-CoA + N1-acetylspermine -> CoA + N1,N12-diacetylspermine in the cytosol. (reversible), no gene assigned.
- CoA + N1,N12-diacetylspermine -> acetyl-CoA + N1-acetylspermine in the cytosol. HMR_6956, no gene assigned.
- acetyl-CoA + N1-acetylspermidine -> CoA + N1,N8-diacetylspermidine in the cytosol. (reversible), no gene assigned.
- CoA + N1,N8-diacetylspermidine -> acetyl-CoA + N1-acetylspermidine in the cytosol. HMR_6960, no gene assigned.
- 1-pyrroline + H2O -> 4-aminobutanal in the mitochondria. HMR_6955 (EC 2.6.1.82), no gene assigned.
- 4-aminobutanal -> 1-pyrroline + H2O in the mitochondria. (reversible) (EC 2.6.1.82), no gene assigned.
- CoA + N1,N12-diacetylspermine -> acetyl-CoA + N1-acetylspermine in the peroxisome. HMR_6957, no gene assigned.
- acetyl-CoA + N1-acetylspermine -> CoA + N1,N12-diacetylspermine in the peroxisome. (reversible), no gene assigned.

Subsystem: Arginine and proline metabolism